Path2Models BMID000000140666: Aminobenzoate degradation
Organism: Kribbella flavida (strain DSM 17836 / JCM 10339 / NBRC 14399)
9 reactions and 22 genes.
The model assigns no subsystems; reactions are grouped by the KEGG pathway of their KEGG reaction, so a group may be only a fragment of its pathway. Arrows are two-way because the pipeline did not curate directions.

- H2O + crotonoyl-CoA(4-) ⇌ (S)-3-hydroxybutanoyl-CoA(4-) in the intracellular. (S)-3-Hydroxybutanoyl-CoA hydro-lyase (EC 4.2.1.-, 4.2.1.116, 4.2.1.17, 4.2.1.55), encoded by Kfla_3678 or MetaCyc_GI0F_2852_MONOMER or MetaCyc_GI0F_3334_MONOMER or MetaCyc_GI0F_3624_MONOMER or MetaCyc_GI0F_4167_MONOMER or MetaCyc_GI0F_4168_MONOMER or MetaCyc_GI0F_4170_MONOMER or MetaCyc_GI0F_4972_MONOMER or MetaCyc_GI0F_5552_MONOMER.
- H2O + 4-nitrophenyl phosphate ⇌ H(+) + 4-nitrophenolate + phosphate in the intracellular. 4-Nitrophenyl phosphate phosphohydrolase (EC 3.1.3.1, 3.1.3.2, 3.1.3.41), encoded by Kfla_0302 or Kfla_2588 or Kfla_2603 or Kfla_2661 or Kfla_2983 or Kfla_6180 or Kfla_6691 or Kfla_6814.
- boric acid + phenol ⇌ phenylboronic acid + dioxygen in the intracellular. R07697 (EC 1.14.-.-), encoded by Kfla_5546.
- 3 H(+) + 2-hydroxy-4-nitrophenolate + dioxygen ⇌ nitrite + H2O + benzene-1,2,4-triol in the intracellular. R05265 (EC 1.14.-.-), encoded by Kfla_5546.
- H(+) + dioxygen + nitrobenzene ⇌ nitrite + catechol in the intracellular. nitrobenzene 1,2-dioxygenase (EC 1.14.-.-), encoded by Kfla_5546.
- 3 H(+) + NADH(2-) + anthranilate + dioxygen ⇌ CO(2) + NH4(+) + catechol + NAD(+) in the intracellular. Anthranilate,NADH:oxygen oxidoreductase (1,2-hydroxylating, deaminating, decarboxylating) (EC 1.14.12.1), encoded by Kfla_3280.
- 3 H(+) + anthranilate + dioxygen + NADPH ⇌ CO(2) + NH4(+) + catechol + NADP(+) in the intracellular. Anthranilate,NADPH:oxygen oxidoreductase (1,2-hydroxylating, deaminating, decarboxylating) (EC 1.14.12.1), encoded by Kfla_3280.
- dioxygen + aniline ⇌ NH4(+) + catechol in the intracellular. aniline dioxygenase (EC 1.14.-.-), encoded by Kfla_5546.
- H2O + benzamide ⇌ NH4(+) + benzoate in the intracellular. Acylamide aminohydrolase (EC 3.5.1.13, 3.5.1.4, 3.5.5.1), encoded by Kfla_1217 or Kfla_1472 or Kfla_4035.

Genes: Kfla_3678, MetaCyc_GI0F_2852_MONOMER, MetaCyc_GI0F_3334_MONOMER, MetaCyc_GI0F_3624_MONOMER, MetaCyc_GI0F_4167_MONOMER, MetaCyc_GI0F_4168_MONOMER, MetaCyc_GI0F_4170_MONOMER, MetaCyc_GI0F_4972_MONOMER, MetaCyc_GI0F_5552_MONOMER, Kfla_0302, Kfla_2588, Kfla_2603, Kfla_2661, Kfla_2983, Kfla_6180, Kfla_6691, Kfla_6814, Kfla_5546, Kfla_3280, Kfla_1217, Kfla_1472, Kfla_4035